Generated by homology with MetaCyc database (JunGeng/Microbiota-D3): pyrimidine ribonucleosides salvage I
Organism: Clostridium sp. HGF2
3 reactions and 2 genes.

- ATP + cytidine -> ADP + CMP + H+ in the system. cytidine kinase (EC 2.7.1.213), encoded by WP_009270296.1.
- cytidine + H+ + H2O -> ammonium + uridine in the system. cytidine deaminase (EC 3.5.4.5), encoded by WP_002609090.1.
- ATP + uridine -> ADP + H+ + UMP in the system. uridine kinase (EC 2.7.1.48), encoded by WP_009270296.1.